One subsystem of Lactobacillus paracasei subsp. paracasei Lpp125 (Tjmoutinho/Lactobacillus), a genome-scale metabolic model of Lacticaseibacillus paracasei subsp. paracasei Lpp125: 7 reactions and 9 genes.
The model file names no subsystems; reactions are grouped by the subsystem or pathway that their identifiers have in BiGG, VMH, KEGG or MetaCyc, so a group may be only a fragment of its pathway.

1. glycine synthase, EC 1.4.4.2, 1.8.1.4, 2.1.2.10
   NAD + Glycine + Tetrahydrofolate <-> NADH + CO2 + NH3 + 5-10-Methylenetetrahydrofolate  (cytosol)
   Genes: 1256216_._3_._peg_._998

2. 4-hydroxy-2-oxoglutarate glyoxylate-lyase (pyruvate-forming), EC 4.1.3.16, 4.1.3.42
   4-Hydroxy-2-oxoglutarate <-> Pyruvate + Glyoxalate  (cytosol)
   Genes: ((1256216_._3_._peg_._1189 or 1256216_._3_._peg_._2193 or 1256216_._3_._peg_._2194) and 1256216_._3_._peg_._1189) or 1256216_._3_._peg_._1189

3. Glycolate:NADP+ oxidoreductase, EC 1.1.1.26, 1.1.1.79
   NADP + Glycolate <-> NADPH + Glyoxalate + H+  (cytosol)
   Genes: 1256216_._3_._peg_._946 and 1256216_._3_._peg_._946

4. Glycolate:NAD+ oxidoreductase, EC 1.1.1.26, 1.1.1.29, 1.1.99.14
   NAD + Glycolate <-> NADH + Glyoxalate + H+  (cytosol)
   Genes: (1256216_._3_._peg_._946 and 1256216_._3_._peg_._946) or 1256216_._3_._peg_._946

5. 2-Phosphoglycolate phosphohydrolase, EC 3.1.3.18
   H2O + 2-Phosphoglycolate -> Phosphate + Glycolate  (cytosol)
   Genes: 1256216_._3_._peg_._1038

6. hydroxypyruvate carboxy-lyase (glycolaldehyde-forming), EC 4.1.1.40
   H+ + Hydroxypyruvate <-> CO2 + Glycolaldehyde  (cytosol)
   Genes: 1256216_._3_._peg_._1958 or 1256216_._3_._peg_._1959

7. glycolaldehyde:NAD+ oxidoreductase, EC 1.2.1.21
   H2O + NAD + Glycolaldehyde -> NADH + 2 H+ + Glycolate  (cytosol)
   Genes: 1256216_._3_._peg_._2397

Subsystem: Glyoxylate and dicarboxylate metabolism